A KEGG organism pathway
Organism: Zymomonas mobilis subsp. mobilis ATCC 10988 (Prokaryotes > Bacteria > Alphaproteobacteria > Zymomonas)
Derived from the reference map by orthology, which does not show that the pathway is active here.

Genes
- Zmob_0766: DNA polymerase III, epsilon subunit [K02342; EC 2.7.7.7]
- Zmob_1590: DNA polymerase III, alpha subunit [K02337; EC 2.7.7.7]
- Zmob_0436: DNA polymerase III, subunits gamma and tau [K02343; EC 2.7.7.7]
- Zmob_0229: DNA-directed DNA polymerase [K02341; EC 2.7.7.7]
- Zmob_1676: DNA polymerase III, delta subunit [K02340; EC 2.7.7.7]
- Zmob_0041: DNA polymerase III chi subunit HolC [K02339; EC 2.7.7.7]
- Zmob_0327: DNA polymerase III, beta subunit [K02338; EC 2.7.7.7]
- Zmob_0432: replicative DNA helicase [K02314; EC 5.6.2.3]
- Zmob_1518: DNA primase [K02316; EC 2.7.7.101]
- Zmob_1587: single-strand binding protein [K03111]
- Zmob_1537: ribonuclease H [K03469; EC 3.1.26.4]
- Zmob_0306: Ribonuclease H [K03470; EC 3.1.26.4]
- Zmob_0789: DNA polymerase I [K02335; EC 2.7.7.7]
- Zmob_0906: DNA ligase, NAD-dependent [K01972; EC 6.5.1.2]

This pathway is DNA replication - Zymomonas mobilis subsp. mobilis ATCC 10988.
KEGG pathway zmm03030
Class: Genetic Information Processing > Replication and repair
